Nucleotide interconversion in Staphylococcus aureus M0237
Subsystem of AGORA2 Staphylococcus aureus M0237, a genome-scale metabolic model of Staphylococcus aureus M0237, version 2.01. It holds 67 reactions and 30 genes.

1. 2,3-Cyclic UMP 3-nucleotidohydrolase (23PDE2), EC 3.1.4.16
   2,3-cyclic UMP(1-) + Water => 3-UMP(2-) + proton  (cytosol)
   Genes: SY5_RS04645 or SY5_RS09205

2. 2,3-Cyclic CMP 3-nucleotidohydrolase (23PDE4), EC 3.1.4.16
   2,3-Cyclic CMP + Water => 3-cmp + proton  (cytosol)
   Genes: SY5_RS09205 or SY5_RS04645

3. 2,3-Cyclic AMP 3-nucleotidohydrolase (23PDE7), EC 3.1.4.16
   2,3-Cyclic AMP + Water => 3-AMP(2-) + proton  (cytosol)
   Genes: SY5_RS09205 or SY5_RS04645

4. 2,3-Cyclic GMP 3-nucleotidohydrolase (23PDE9), EC 3.1.4.16
   2,3-Cyclic GMP + Water => 3-GMP + proton  (cytosol)
   Genes: SY5_RS04645 or SY5_RS09205

5. Adenylate Kinase (ADK1), EC 2.7.4.3
   AMP + ATP <=> 2 ADP  (cytosol)
   Genes: 1157017.3.2217_17.peg

6. adenylate kinase (Inorganic triphosphate) (ADK2), EC 2.7.4.3
   AMP + triphosphate(5-) <=> ADP + Diphosphate  (cytosol)
   Genes: SY5_RS15295

7. Adentylate Kinase (GTP) (ADK3), EC 2.7.4.10, 2.7.4.4
   AMP + GTP <=> ADP + GDP  (cytosol)
   Genes: 1157017.3.2217_17.peg

8. Adenylate Cyclase (ADNCYC), EC 4.6.1.1
   ATP => 3,5-cyclic AMP(1-) + Diphosphate  (cytosol)
   Genes: SY5_RS09105 or SY5_RS09105

9. ADPribose Diphosphatase (ADPRDP), EC 3.6.1.13
   ADPribose + Water => AMP + 2 proton + alpha-D-Ribose 5-phosphate  (cytosol)
   Genes: SY5_RS11865

10. 3, 5-Bisphosphate Nucleotidase (BPNT), EC 3.1.3.7, 3.1.3.97
   Water + adenosine 3,5-bismonophosphate(4-) => AMP + hydrogenphosphate  (cytosol)

11. ATPcytidine 5-Phosphotransferase (CYTDK1), EC 2.7.1.213, 2.7.1.48
   ATP + Cytidine => ADP + CMP + proton  (cytosol)
   Genes: SY5_RS12410

12. cytidine kinase (GTP) (CYTDK2), EC 2.7.1.213, 2.7.1.48
   Cytidine + GTP => CMP + GDP + proton  (cytosol)
   Genes: SY5_RS12410

13. Cytidylate Kinase (CMP) (CYTK1), EC 2.7.4.14, 2.7.4.25
   ATP + CMP <=> ADP + CDP  (cytosol)
   Genes: SY5_RS11755

14. adenylate kinase (CTP) (ADK5)
   AMP + CTP <=> ADP + CDP  (cytosol)
   Genes: 1157017.3.2217_17.peg

15. Nucleoside-Diphosphate Kinase (ATP:CDP) (NDPK3), EC 2.7.4.6
   ATP + CDP <=> ADP + CTP  (cytosol)
   Genes: SY5_RS11715

16. ribonucleoside-triphosphate reductase (CTP) (RNTR3), EC 1.17.4.2
   CTP + Reduced thioredoxin => dCTP + Water + Oxidized thioredoxin  (cytosol)
   Genes: SY5_RS17190

17. adenylate kinase (dCTP) (ADK8)
   AMP + dCTP <=> ADP + dCDP  (cytosol)
   Genes: 1157017.3.2217_17.peg

18. Cytidylate Kinase (dCMP) (CYTK2), EC 2.7.4.13, 2.7.4.14, 2.7.4.25
   ATP + dCMP <=> ADP + dCDP  (cytosol)
   Genes: SY5_RS11755

19. Nucleoside-Diphosphate Kinase (ATP:dCDP) (NDPK7), EC 2.7.4.6
   ATP + dCDP <=> ADP + dCTP  (cytosol)
   Genes: SY5_RS11715

20. Ribonucleoside-Diphosphate Reductase (CDP) (RNDR3), EC 1.17.4.1
   CDP + Reduced thioredoxin => dCDP + Water + Oxidized thioredoxin  (cytosol)
   Genes: SY5_RS07750 and SY5_RS07760 and SY5_RS07755

21. Deoxyuridine Kinase (ATP:Deoxyuridine) (DURIK1), EC 2.7.1.145, 2.7.1.21
   ATP + Deoxyuridine => ADP + dUMP + proton  (cytosol)
   Genes: SY5_RS14760

22. Thymidylate Synthase (TMDS), EC 2.1.1.45
   dUMP + 5,10-Methylenetetrahydrofolate => 7,8-Dihydrofolate + dTMP  (cytosol)
   Genes: 1157017.3.1487_20.peg

23. DTMP Kinase (DTMPK), EC 2.7.4.12, 2.7.4.13, 2.7.4.9
   ATP + dTMP => ADP + dTDP  (cytosol)
   Genes: SY5_RS06465

24. adenylate kinase (dTTP) (ADK10)
   AMP + dTTP <=> ADP + dTDP  (cytosol)
   Genes: 1157017.3.2217_17.peg

25. Nucleoside-Diphosphate Kinase (ATP:dTDP) (NDPK4), EC 2.7.4.6
   ATP + dTDP <=> ADP + dTTP  (cytosol)
   Genes: SY5_RS11715

26. Deoxyuridine Phosphorylase (DURIPP), EC 2.4.2.1, 2.4.2.2, 2.4.2.3, 2.4.2.4
   Deoxyuridine + hydrogenphosphate <=> 2-Deoxy-D-ribose 1-phosphate + uracil  (cytosol)
   Genes: (SY5_RS04600 or SY5_RS14855) or SY5_RS14845

27. Inosine hydrolase (INSH), EC 3.2.2.8
   Water + Inosine => Hypoxanthine + D-ribose  (cytosol)
   Genes: SY5_RS05125

28. Nucleoside-Diphosphate Kinase (ATP:GDP) (NDPK1), EC 2.7.4.6
   ATP + GDP <=> ADP + GTP  (cytosol)
   Genes: SY5_RS11715

29. Nucleoside-Diphosphate Kinase (ATP:UDP) (NDPK2), EC 2.7.4.6
   ATP + UDP <=> ADP + UTP  (cytosol)
   Genes: 1157017.3.1528_16.peg

30. CTP Synthase (NH3) (CTPS1), EC 6.3.4.2
   ATP + Ammonium + UTP => ADP + CTP + 2 proton + hydrogenphosphate  (cytosol)
   Genes: SY5_RS14800

31. UTPcytidine 5-phosphotransferase (CYTDK4), EC 2.7.1.48
   Cytidine + UTP => CMP + proton + UDP  (cytosol)
   Genes: SY5_RS12410

32. ribonucleoside-triphosphate reductase (UTP) (RNTR4), EC 1.17.4.2
   Reduced thioredoxin + UTP => dUTP + Water + Oxidized thioredoxin  (cytosol)
   Genes: SY5_RS17190

33. adenylate kinase (dUTP) (ADK11)
   AMP + dUTP <=> ADP + dUDP  (cytosol)
   Genes: 1157017.3.2217_17.peg

34. Nucleoside-Diphosphate Kinase (ATP:dUDP) (NDPK6), EC 2.7.4.6
   ATP + dUDP <=> ADP + dUTP  (cytosol)
   Genes: SY5_RS11715

35. Uridine triphosphate:AMP phosphotransferase (UTPATPT), EC 2.7.4.10
   AMP + UTP <=> ADP + UDP  (cytosol)
   Genes: 1157017.3.2217_17.peg

36. 5-Nucleotidase (AMP) (NTD7), EC 3.1.3.5
   AMP + Water => Adenosine + hydrogenphosphate  (cytosol)
   Genes: SY5_RS17790

37. Purine-Nucleoside Phosphorylase (Adenosine) (PUNP1), EC 2.4.2.1
   Adenosine + hydrogenphosphate <=> Adenine + alpha-D-Ribose 1-phosphate  (cytosol)
   Genes: SY5_RS04600 or SY5_RS14855

38. Purine-Nucleoside Phosphorylase (Xanthosine) (PUNP7), EC 2.4.2.-, 2.4.2.1
   hydrogenphosphate + xanthosine <=> alpha-D-Ribose 1-phosphate + Xanthine  (cytosol)
   Genes: SY5_RS14855 or SY5_RS04600

39. Ribonucleoside-Diphosphate Reductase (ADP) (RNDR1), EC 1.17.4.1
   ADP + Reduced thioredoxin => dADP + Water + Oxidized thioredoxin  (cytosol)
   Genes: SY5_RS07755 and SY5_RS07760 and SY5_RS07750

40. adenylate kinase (dATP) (ADK7)
   AMP + dATP <=> ADP + dADP  (cytosol)
   Genes: 1157017.3.2217_17.peg

41. guanylate kinase (GMPdATP) (GK2), EC 2.7.4.8
   dATP + GMP <=> dADP + GDP  (cytosol)
   Genes: SY5_RS10440

42. Nucleoside-Diphosphate Kinase (ATP:dADP) (NDPK8), EC 2.7.4.6
   ATP + dADP <=> ADP + dATP  (cytosol)
   Genes: SY5_RS11715

43. ATP:AMP Phosphotransferase Ec:2.7.4.11 (r0345)
   ATP + dAMP(2-) <=> ADP + dADP  (cytosol)
   Genes: SY5_RS15295

44. Ribonucleoside-Diphosphate Reductase (GDP) (RNDR2), EC 1.17.4.1
   GDP + Reduced thioredoxin => dGDP + Water + Oxidized thioredoxin  (cytosol)
   Genes: SY5_RS07760 and SY5_RS07750 and SY5_RS07755

45. adenylate kinase (dGTP) (ADK9)
   AMP + dGTP <=> ADP + dGDP  (cytosol)
   Genes: 1157017.3.2217_17.peg

46. Deoxyguanylate Kinase (dGMP:ATP) (DGK1), EC 2.7.4.12, 2.7.4.13, 2.7.4.8
   ATP + dGMP <=> ADP + dGDP  (cytosol)
   Genes: SY5_RS10440

47. Nucleoside-Diphosphate Kinase (ATP:dGDP) (NDPK5), EC 2.7.4.6
   ATP + dGDP <=> ADP + dGTP  (cytosol)
   Genes: SY5_RS11715

48. Ribonucleoside-Diphosphate Reductase (UDP) (RNDR4), EC 1.17.4.1
   Reduced thioredoxin + UDP => dUDP + Water + Oxidized thioredoxin  (cytosol)
   Genes: SY5_RS07755 and SY5_RS07760 and SY5_RS07750

49. ribonucleoside-triphosphate reductase (ATP) (RNTR1), EC 1.17.4.2
   ATP + Reduced thioredoxin => dATP + Water + Oxidized thioredoxin  (cytosol)
   Genes: SY5_RS17190

50. ribonucleoside-triphosphate reductase (GTP) (RNTR2), EC 1.17.4.2
   GTP + Reduced thioredoxin => dGTP + Water + Oxidized thioredoxin  (cytosol)
   Genes: SY5_RS17190

51. Thymidine Kinase (ATP:Thymidine) (TMDK1), EC 2.7.1.145, 2.7.1.21
   ATP + Thymidine => ADP + dTMP + proton  (cytosol)
   Genes: SY5_RS14760

52. uridylate kinase (UMP) (URIDK1), EC 2.7.4.22
   ATP + UMP => ADP + UDP  (cytosol)

53. Adenylosuccinate Synthase (ADSS), EC 6.3.4.4
   L-aspartate + GTP + IMP => N6-(1,2-Dicarboxyethyl)-AMP + GDP + 2 proton + hydrogenphosphate  (cytosol)
   Genes: 1157017.3.2714.peg

54. ITPcytidine 5-phosphotransferase (CYTDK3), EC 2.7.4.14
   Cytidine + ITP(3-) => CMP + proton + IDP(3-)  (cytosol)
   Genes: SY5_RS11755

55. Nucleoside-Diphosphate Kinase (ATP:IDP) (NDPK9), EC 2.7.4.6
   ATP + IDP(3-) <=> ADP + ITP(3-)  (cytosol)
   Genes: SY5_RS11715

56. Deoxyadenosine Kinase (DADNK), EC 2.7.1.145, 2.7.1.74, 2.7.1.76
   ATP + 2-deoxyadenosine => ADP + dAMP(2-) + proton  (cytosol)
   Genes: (SY5_RS06900 or SY5_RS06905) and (SY5_RS06905 or SY5_RS06900)

57. 5-Nucleotidase (dAMP) (NTD6), EC 3.1.3.5, 3.1.3.89
   dAMP(2-) + Water => 2-deoxyadenosine + hydrogenphosphate  (cytosol)
   Genes: SY5_RS17790

58. Guanylate Kinase (GMP:ATP) (GK1), EC 2.7.4.8
   ATP + GMP <=> ADP + GDP  (cytosol)
   Genes: SY5_RS10440

59. GMP Reductase (GMPR), EC 1.7.1.7
   GMP + 2 proton + Nicotinamide adenine dinucleotide phosphate - reduced => IMP + Nicotinamide adenine dinucleotide phosphate + Ammonium  (cytosol)
   Genes: 1157017.3.1399.peg

60. IMP Dehydrogenase (IMPD), EC 1.1.1.205
   Water + IMP + Nicotinamide adenine dinucleotide => proton + Nicotinamide adenine dinucleotide - reduced + Xanthosine 5-phosphate  (cytosol)
   Genes: 1157017.3.404_21.peg

61. GMP Synthase (GMPS2), EC 6.3.5.2
   ATP + L-glutamine + Water + Xanthosine 5-phosphate => AMP + L-glutamate + GMP + 2 proton + Diphosphate  (cytosol)
   Genes: 1157017.3.403_17.peg

62. 5-Nucleotidase (GMP) (NTD9), EC 3.1.3.5
   GMP + Water => Guanosine + hydrogenphosphate  (cytosol)
   Genes: SY5_RS17790

63. Guanosine ribohydrolase (GNNUC), EC 3.2.2.1
   Guanosine + Water => Guanine + D-ribose  (cytosol)
   Genes: SY5_RS05125

64. 5-Nucleotidase (XMP) (NTD10), EC 3.1.3.5
   Water + Xanthosine 5-phosphate => hydrogenphosphate + xanthosine  (cytosol)
   Genes: SY5_RS17790

65. Xanthosine hydrolase (XTSNH), EC 3.2.2.8
   Water + xanthosine => D-ribose + Xanthine  (cytosol)
   Genes: SY5_RS05125

66. 5-Nucleotidase (dGMP) (NTD8), EC 3.1.3.5, 3.1.3.89
   dGMP + Water => Deoxyguanosine + hydrogenphosphate  (cytosol)
   Genes: SY5_RS17790

67. ATP:Deoxyguanosine 5-Phosphotransferase (r0456), EC 2.7.1.113
   ATP + Deoxyguanosine => ADP + dGMP + proton  (cytosol)
   Genes: (SY5_RS06905 or SY5_RS06900) and (SY5_RS06905 or SY5_RS06900)

Genes: SY5_RS04645, SY5_RS09205, 1157017.3.2217_17.peg, SY5_RS15295, SY5_RS09105, SY5_RS11865, 1157017.3.2714.peg, SY5_RS14800, SY5_RS12410, SY5_RS11755, SY5_RS06900, SY5_RS06905, SY5_RS10440, SY5_RS06465, SY5_RS14760, SY5_RS04600, SY5_RS14855, SY5_RS14845, 1157017.3.1399.peg, 1157017.3.403_17.peg, SY5_RS05125, 1157017.3.404_21.peg, SY5_RS11715, 1157017.3.1528_16.peg, SY5_RS17790, SY5_RS07755, SY5_RS07760, SY5_RS07750, SY5_RS17190, 1157017.3.1487_20.peg